Pantothenate and CoA biosynthesis in Geobacillus thermoleovorans
Subsystem of KBase model GCF_001610955.1, a genome-scale metabolic model of Geobacillus thermoleovorans. It holds 11 reactions and 11 genes.
The model file names no subsystems; reactions are grouped by the subsystem or pathway that their identifiers have in BiGG, VMH, KEGG or MetaCyc, so a group may be only a fragment of its pathway.

- CoA + apo-ACP ⇌ Adenosine 3-5-bisphosphate + ACP in the cytosol. CoA:apo-[acyl-carrier-protein] pantetheinephosphotransferase (EC 2.7.8.-, 2.7.8.7), encoded by acpS [GT3570_RS01160]. KEGG R01625.
- ATP + PAN ⇌ ADP + H+ + 4-phosphopantothenate in the cytosol. ATP:pantothenate 4'-phosphotransferase (EC 2.7.1.33), encoded by GT3570_RS00320. KEGG R03018.
- CTP + L-Cysteine + 4-phosphopantothenate → PPi + CMP + 2 H+ + (R)-4'-Phosphopantothenoyl-L-cysteine in the cytosol. (R)-4'-Phosphopantothenate:L-cysteine ligase (EC 6.3.2.5), encoded by coaBC [GT3570_RS05485] and GT3570_RS15905. KEGG R04231.
- H+ + (R)-4'-Phosphopantothenoyl-L-cysteine → CO2 + Phosphopantetheine in the cytosol. N-[(R)-4'-Phosphopantothenoyl]-L-cysteine carboxy-lyase (EC 4.1.1.36), encoded by coaBC [GT3570_RS05485] and GT3570_RS15905. KEGG R03269.
- ATP + Phosphopantetheine ⇌ PPi + Dephospho-CoA in the cytosol. ATP:pantetheine-4'-phosphate adenylyltransferase (EC 2.7.7.3), encoded by coaD [GT3570_RS05190]. KEGG R03035.
- ATP + Dephospho-CoA → ADP + CoA + H+ in the cytosol. ATP:dephospho-CoA 3'-phosphotransferase (EC 2.7.1.24), encoded by coaE [GT3570_RS13365]. KEGG R00130.
- ATP + L-Cysteine + 4-phosphopantothenate → PPi + AMP + 2 H+ + (R)-4'-Phosphopantothenoyl-L-cysteine in the cytosol. (R)-4'-Phosphopantothenate:L-cysteine ligase (EC 6.3.2.5, 6.3.2.51), encoded by coaBC [GT3570_RS05485] and GT3570_RS15905. KEGG R04230.
- NADP + Pantoate ⇌ NADPH + H+ + 2-Dehydropantoate in the cytosol. (R)-Pantoate:NADP+ 2-oxidoreductase (EC 1.1.1.169), encoded by ilvC [GT3570_RS13030] or (GT3570_RS05235 and GT3570_RS02950). KEGG R02472.
- H2O + 3-Methyl-2-oxobutanoate + 5-10-Methylenetetrahydrofolate ⇌ Tetrahydrofolate + 2-Dehydropantoate in the cytosol. 5,10-Methylenetetrahydrofolate:3-methyl-2-oxobutanoate hydroxymethyltransferase (EC 2.1.2.11), encoded by panB [GT3570_RS10365]. KEGG R01226.
- NADPH + H+ + ALCTT ⇌ NADP + 2,3-Dihydroxy-isovalerate in the cytosol. 2,3-Dihydroxy-3-methylbutanoate:NADP+ oxidoreductase (isomerizing) (EC 1.1.1.86), encoded by ilvC [GT3570_RS13030]. KEGG R03051.
- 2,3-Dihydroxy-isovalerate → H2O + 3-Methyl-2-oxobutanoate in the cytosol. 2,3-Dihydroxy-3-methylbutanoate hydro-lyase (EC 4.2.1.9), encoded by ilvD [GT3570_RS09550]. KEGG R01209.